Cardiolipin Biosynthesis CL(i-14:0/i-12:0/i-18:0/a-13:0) (SMP0061863, PW062815)

Organism: Homo sapiens
Category: Disease

Summary:
Cardiolipin (CL) is an important component of the inner mitochondrial membrane where it constitutes about 20% of the total lipid composition. It is essential for the optimal function of numerous enzymes that are involved in mitochondrial energy metabolism. (Wikipedia) Cardiolipin biosynthesis occurs mainly in the mitochondria, but there also exists an alternative synthesis route for CDP-diacylglycerol that takes place in the endoplasmic reticulum. This second route may supplement this pathway. All membrane-localized enzymes are coloured dark green in the image. First, dihydroxyacetone phosphate (or glycerone phosphate) from glycolysis is used by the cytosolic enzyme glycerol-3-phosphate dehydrogenase [NAD(+)] to synthesize sn-glycerol 3-phosphate. Second, the mitochondrial outer membrane enzyme glycerol-3-phosphate acyltransferase esterifies an acyl-group to the sn-1 position of sn-glycerol 3-phosphate to form 1-acyl-sn-glycerol 3-phosphate (lysophosphatidic acid or LPA). Third, the enzyme 1-acyl-sn-glycerol-3-phosphate acyltransferase converts LPA into phosphatidic acid (PA or 1,2-diacyl-sn-glycerol 3-phosphate) by esterifying an acyl-group to the sn-2 position of the glycerol backbone. PA is then transferred to the inner mitochondrial membrane to continue cardiolipin synthesis. Fourth, magnesium-dependent phosphatidate cytidylyltransferase catalyzes the conversion of PA into CDP-diacylglycerol. Fifth, CDP-diacylglycerol--glycerol-3-phosphate 3-phosphatidyltransferase synthesizes phosphatidylglycerophosphate (PGP). Sixth, phosphatidylglycerophosphatase and protein-tyrosine phosphatase dephosphorylates PGP to form phosphatidylglycerol (PG). Last, cardiolipin synthase catalyzes the synthesis of cardiolipin by transferring a phosphatidyl group from a second CDP-diacylglycerol to PG. It requires a divalent metal cation cofactor. Newly synthesized cardiolipins undergo remodeling, a process carried out by the enzyme tafazzin. A mutated tafazzin gene disrupts this post-synthetic remodeling and causes Barth syndrome (BTHS), an X-linked human disease (PMID: 16973164). BTHS patients seem to lack acyl specificity and consequently, many potential cardiolipin species can exist (PMID: 16226238).

Reactions and transport:
1. NADH + Dihydroxyacetone phosphate + Hydrogen Ion => NAD + Glycerol 3-phosphate; catalysed by Glycerol-3-phosphate dehydrogenase [NAD(+)], cytoplasmic (GPD1)
2. Isotetradecanoyl-CoA + Glycerol 3-phosphate => Coenzyme A + LPA(i-14:0/0:0); catalysed by Glycerol-3-phosphate acyltransferase 1, mitochondrial (GPAM)
3. LPA(i-14:0/0:0) + Isododecanoyl-CoA => Coenzyme A + PA(i-14:0/i-12:0); catalysed by 1-acyl-sn-glycerol-3-phosphate acyltransferase epsilon (AGPAT5)
4. PA(i-14:0/i-12:0) + Cytidine triphosphate => CDP-DG(i-14:0/i-12:0) + Pyrophosphate; catalysed by Phosphatidate cytidylyltransferase 2 (CDS2); EC 2.7.7.41
5. CDP-DG(i-14:0/i-12:0) + Glycerol 3-phosphate => Cytidine monophosphate + PGP(i-14:0/i-12:0); catalysed by CDP-diacylglycerol--glycerol-3-phosphate 3-phosphatidyltransferase, mitochondrial (PGS1); EC 2.7.8.5
6. Water + PGP(i-14:0/i-12:0) => PG(i-14:0/i-12:0) + Phosphate; catalysed by Phosphatidylglycerophosphatase and protein-tyrosine phosphatase 1 (PTPMT1)
7. PG(i-14:0/i-12:0) + CDP-DG(i-18:0/a-13:0) => Cytidine monophosphate + CL(i-14:0/i-12:0/i-18:0/a-13:0); catalysed by Cardiolipin synthase (CRLS1)

Linked pathways:
Glycolysis via Dihydroxyacetone phosphate

Proteins:
Phosphatidate cytidylyltransferase 2 (CDS2, O95674); Cardiolipin synthase (CRLS1, Q9UJA2); CDP-diacylglycerol--glycerol-3-phosphate 3-phosphatidyltransferase, mitochondrial (PGS1, Q32NB8); Glycerol-3-phosphate acyltransferase 1, mitochondrial (GPAM, Q9HCL2); Glycerol-3-phosphate dehydrogenase [NAD(+)], cytoplasmic (GPD1, P21695); Phosphatidylglycerophosphatase and protein-tyrosine phosphatase 1 (PTPMT1, Q8WUK0); 1-acyl-sn-glycerol-3-phosphate acyltransferase epsilon (AGPAT5, Q9NUQ2)

Metabolites:
CDP-DG(i-14:0/i-12:0); CDP-DG(i-18:0/a-13:0); CL(i-14:0/i-12:0/i-18:0/a-13:0); Coenzyme A; Cytidine monophosphate; Cytidine triphosphate; Dihydroxyacetone phosphate; Glycerol 3-phosphate; Hydrogen Ion; Isododecanoyl-CoA; Isotetradecanoyl-CoA; LPA(i-14:0/0:0); NAD; NADH; PA(i-14:0/i-12:0); PG(i-14:0/i-12:0); PGP(i-14:0/i-12:0); Phosphate; Pyrophosphate; Water

References:
PMID 16678169, PMID 21173190, PMID 22409430, PMID 18238778, PMID 16460752, PMID 24549054, PMID 7772607, PMID 14702039, PMID 17974005